Phenylalanine metabolism in Crinalium epipsammum PCC 9333
Subsystem of Path2Models BMID000000142167, a genome-scale metabolic model of Crinalium epipsammum PCC 9333. It holds 8 reactions and 7 genes.
The model assigns no subsystems; reactions are grouped by the KEGG pathway of their KEGG reaction, so a group may be only a fragment of its pathway. Arrows are two-way because the pipeline did not curate directions.

1. Phenylacetate:CoA ligase (MNXR4073_i), EC 6.2.1.-, 6.2.1.30
   diphosphate(3-) + AMP + phenylacetyl-CoA(4-) <=> CoA + ATP + phenylacetate  (intracellular)
   Genes: Cri9333_3563

2. 2-phenylacetamide amidohydrolase (MNXR706_i), EC 3.5.1.4
   H(+) + H2O + 2-phenylacetamide <=> H(+) + NH4(+) + phenylacetate  (intracellular)
   Genes: Cri9333_3285

3. L-phenylalanine:NAD+ oxidoreductase (deaminating) (MNXR7121_i), EC 1.4.1.20, 1.4.1.9
   H2O + NAD(+) + L-phenylalanine <=> H(+) + NADH(2-) + NH4(+) + keto-phenylpyruvate  (intracellular)
   Genes: Cri9333_0088 or Cri9333_0108 or Cri9333_2501

4. L-Phenylalanine:oxygen oxidoreductase (deaminating) (MNXR10200_i), EC 1.4.3.2
   H2O + dioxygen + L-phenylalanine <=> NH4(+) + keto-phenylpyruvate + hydrogen peroxide  (intracellular)
   Genes: Cri9333_0088 or Cri9333_0108 or Cri9333_2501

5. Phenylpyruvate:oxygen oxidoreductase (hydroxylating,decarboxylating) (MNXR4405_i), EC 1.13.11.27
   CO(2) + (2-hydroxyphenyl)acetate <=> keto-phenylpyruvate + dioxygen  (intracellular)
   Genes: Cri9333_2156

6. L-Phenylalanine:oxygen 2-oxidoreductase (decarboxylating) (MNXR59176_i), EC 1.11.1.21, 1.11.1.7
   dioxygen + L-phenylalanine <=> CO(2) + 2-phenylacetamide  (intracellular)
   Genes: Cri9333_2178

7. L-Phenylalanine:2-oxoglutarate aminotransferase (MNXR32168_i), EC 2.6.1.1, 2.6.1.24, 2.6.1.42, 2.6.1.5, 2.6.1.57, 2.6.1.58, 2.6.1.60, 2.6.1.7, 2.6.1.9
   2-oxoglutarate + L-phenylalanine <=> keto-phenylpyruvate + L-glutamate  (intracellular)
   Genes: Cri9333_0108 or Cri9333_2501 or Cri9333_0088

8. L-phenylalanine:pyruvate aminotransferase (MNXR8072_i), EC 2.6.1.58
   pyruvate + L-phenylalanine <=> keto-phenylpyruvate + L-alanine zwitterion  (intracellular)
   Genes: Cri9333_0088 or Cri9333_0108 or Cri9333_2501

Genes: Cri9333_3563, Cri9333_2156, Cri9333_0108, Cri9333_2501, Cri9333_0088, Cri9333_3285, Cri9333_2178